SRR9222049.asm1 (Gibbons-Lab/2021_microbiome_course_data): Amino Acid Metabolism
Organism: an organism or community that the file does not name
54 reactions and 22 genes.
The model file names no subsystems; reactions are grouped by the subsystem or pathway that their identifiers have in BiGG, VMH, KEGG or MetaCyc, so a group may be only a fragment of its pathway.

- (S)-2-Acetolactate => 2-Oxo-3-hydroxyisovalerate in the cytosol. 2-Acetolactate methylmutase, encoded by k141_26_3.
- (R)-2,3-Dihydroxy-3-methylbutanoate + NADP+ <=> 2-Oxo-3-hydroxyisovalerate + H+ + NADPH in the cytosol. (R)-2,3-Dihydroxy-3-methylbutanoate:NADP+ oxidoreductase, encoded by k141_26_3.
- 2 methylbutyraldehyde + H2O + NAD+ <=> 2 methyl butanoic acid + 2 H+ + NADH in the cytosol. 2 methylbutanal dehydrogenase acid forming, no gene assigned.
- (S)-2-Acetolactate + Thiamine diphosphate <=> Hydroxy ethyl Thiamin diphosphate + Pyruvate in the cytosol. Acetolactate synthase (EC 2.2.1.6), encoded by k141_26_1.
- O-Acetyl-L-serine + Reduced thioredoxin + Thiosulfate => Acetate + L-Cysteine + Sulfite + Oxidized thioredoxin + H+ in the cytosol. O3-Acetyl-L-serine acetate-lyase (adding hydrogen sulfide), encoded by k141_22_5.
- 2-Oxoglutarate + L-Cysteine => L-Glutamate + Mercaptopyruvate in the cytosol. Aspartate transaminase, encoded by k141_28_176.
- 2-Oxoglutarate + N6 Acetyl LL 2 6 diaminoheptanedioate + H+ <=> N Acetyl L 2 amino 6 oxopimelate + L-Glutamate in the cytosol. Acetyldiaminopimelate transaminase, no gene assigned.
- Ala L glu L + H2O <=> L-Alanine + L-Glutamate in the cytosol. Aminopeptidase, encoded by k141_4_10.
- L-Alanine + H2O + NAD+ => H+ + NADH + Ammonium + Pyruvate in the cytosol. L-alanine dehydrogenase (EC 1.4.1.1), encoded by k141_30_132. Rhea 18405, 18406; KEGG R00396; MetaNetX MNXR95687.
- Ala-Gln + H2O <=> L-Alanine + L-Glutamine in the cytosol. Aminopeptidase, encoded by k141_4_10.
- Ala L asp L + H2O <=> L-Alanine + L-Aspartate in the cytosol. Aminopeptidase, encoded by k141_4_10.
- H2O + H+ + Met L ala L C8H16N2O3S <=> L-Alanine + L-Methionine in the cytosol. Aminopeptidase, encoded by k141_4_10.
- Ala-L-Thr-L + H2O <=> L-Alanine + L-Threonine in the cytosol. Aminopeptidase, encoded by k141_4_10.
- L-alanylglycine + H2O <=> L-Alanine + Glycine in the cytosol. Aminopeptidase, encoded by k141_4_10.
- Ala-Leu + H2O <=> L-Alanine + L-Leucine in the cytosol. Aminopeptidase, encoded by k141_4_10.
- Ala-His + H2O <=> L-Alanine + L-Histidine in the cytosol. Aminopeptidase, encoded by k141_4_10.
- Gly-Leu + H2O <=> Glycine + L-Leucine + H+ in the cytosol. Gly-Leu aminopeptidase, encoded by k141_4_10.
- Gly asn L + H2O <=> L-Asparagine + Glycine in the cytosol. Aminopeptidase, encoded by k141_4_10.
- Gly asp L + H2O <=> L-Aspartate + Glycine in the cytosol. Aminopeptidase, encoded by k141_4_10.
- L-Arogenate + Oxaloacetate <=> L-Aspartate + Prephenate + H+ in the cytosol. L-Aspartate 2-oxoglutarate aminotransferase, no gene assigned.
- Gly-Gln + H2O <=> L-Glutamine + Glycine in the cytosol. Aminopeptidase, encoded by k141_4_10.
- 2 ATP + L-Glutamine + H2O + Bicarbonate => 2 ADP + Carbamoyl phosphate + L-Glutamate + 2 H+ + Phosphate in the cytosol. Carbamoyl-phosphate synthase (glutamine-hydrolysing), encoded by k141_28_205 and k141_28_206.
- Carbamoyl phosphate + Ornithine <=> L-Citrulline + H+ + Phosphate in the cytosol. Ornithine carbamoyltransferase, encoded by k141_50_66.
- Gly glu L + H2O <=> L-Glutamate + Glycine in the cytosol. Aminopeptidase, encoded by k141_4_10.
- Gly-Met + H2O <=> Glycine + L-Methionine in the cytosol. Aminopeptidase, encoded by k141_4_10.
- Gly-Cys + H2O <=> L-Cysteine + Glycine + H+ in the cytosol. Gly-Cys aminopeptidase, encoded by k141_4_10.
- Gly-Phe + H2O <=> Glycine + L-Phenylalanine + H+ in the cytosol. Gly-Phe aminopeptidase, encoded by k141_4_10.
- Gly-Tyr + H2O <=> Glycine + L-Tyrosine + H+ in the cytosol. Gly-Try aminopeptidase, encoded by k141_4_10.
- Glyceraldehyde 3-phosphate + L-Glutamine + Alpha-D-Ribose 5-phosphate => L-Glutamate + 3 H2O + H+ + Phosphate + Pyridoxal 5'-phosphate in the cytosol. Pyridoxal-5-phosphate synthase, no gene assigned. MetaNetX MNXR103011.
- H2O + L-Threonine O-3-phosphate <=> Phosphate + L-Threonine in the cytosol. Phospho-threonine phosphatase, encoded by k141_22_13.
- Gly pro L C7H12N2O3 + H2O => Glycine + H+ + L-Proline in the cytosol. Aminopeptidase, encoded by k141_4_10.
- H2O + Proline-histidine-glutamine tripeptide => L-Glutamate + L-Histidine + L-Proline in the cytosol. Aminopeptidase, encoded by k141_4_10.
- H2O + Lysine-glutamine-glycine tripeptide => L-Glutamate + Glycine + L-Lysine in the cytosol. Aminopeptidase, encoded by k141_4_10.
- Glycine-glycine-glutamine tripeptide + H2O => L-Glutamine + 2 Glycine in the cytosol. Aminopeptidase, encoded by k141_4_10.
- H2O + Serine-glutamine-glycine tripeptide => L-Glutamate + Glycine + L-Serine in the cytosol. Aminopeptidase, encoded by k141_4_10.
- 4-Phospho-L-aspartate + NADPH + H+ <=> L-Aspartate 4-semialdehyde + NADP+ + Phosphate in the cytosol. Aspartate-semialdehyde dehydrogenase, encoded by k141_49_123.
- O-Acetyl-L-serine + L-Homocysteine => Acetate + L-Cystathionine + H+ in the cytosol. Cystathionine gamma-lyase, encoded by k141_25_5.
- 2-Dehydro-3-deoxy-D-arabino-heptonate 7-phosphate => 3-Dehydroquinate + Phosphate in the cytosol. 3-dehydroquinate synthase, encoded by k141_23_13.
- Acetyl-CoA + 2-Oxoglutarate + H2O + 2 H+ => CoA + 2 Hydroxybutane 1 2 4 tricarboxylate C7H7O7 in the cytosol. Homocitrate synthase, encoded by k141_49_12. MetaNetX MNXR100572.
- ATP + L-Homoserine => ADP + O-Phospho-L-homoserine + H+ in the cytosol. Homoserine kinase, encoded by k141_28_98.
- 3-Carboxy-2-hydroxy-4-methylpentanoate + NAD+ => (2S)-2-isopropyl-3-oxosuccinate + H+ + NADH in the cytosol. 3-isopropylmalate dehydrogenase, encoded by k141_49_13.
- (2S)-2-isopropyl-3-oxosuccinate + H+ => 4-Methyl-2-oxopentanoate + CO2 in the cytosol. (2S)-2-isopropyl-3-oxosuccinate decarboxylation (spontaneous), no gene assigned.
- S-Adenosyl-L-homocysteine + H+ + 5 Methyltetrahydropteroyltri L glutamate C25H36N8O12 <=> S-Adenosyl-L-methionine + Tetrahydropteroyltri L glutamate C24H34N8O12 in the cytosol. 5-methyltetrahydropteroyltriglutamate methyltransferase, encoded by k141_4_34.
- 2-Methylbutanoyl-CoA + Phosphate => 2 methylbutanoyl p + CoA in the cytosol. 2 oxobutanoyl coa phosphotransacetylation, encoded by k141_49_46.
- 2 methylbutanoyl p + ADP => 2 methyl butanoic acid + ATP in the cytosol. 2 methylbutanoyl p acyl kinase, encoded by k141_45_107.
- Isovaleryl-CoA + Phosphate => CoA + Isovaleryl phosphate in the cytosol. Isovaleryl coa phosphotransacetylation, encoded by k141_49_46.
- ADP + Isovaleryl phosphate => 3 methylbutanoic acid + ATP in the cytosol. Isovaleryl p acyl kinase, encoded by k141_45_107.
- Isobutyryl-CoA + Phosphate => CoA + Isobutyryl phosphate in the cytosol. Isobutyryl phosphotransacetylase, encoded by k141_49_46.
- ADP + Isobutyryl phosphate => 2 methylpropanoic acid + ATP in the cytosol. Isobutyryl p acyl kinase, encoded by k141_45_107.
- 2 methylpropanoic acid [cytosol] + H+ [cytosol] <=> 2 methylpropanoic acid [extracellular space] + H+ [extracellular space]. 2 methylpropanoic acid transport H symport, no gene assigned.
- ATP + Shikimate => ADP + Shikimate 5-phosphate + H+ in the cytosol. Shikimate kinase, encoded by k141_23_18.
- Phosphoenolpyruvate + Shikimate 5-phosphate <=> 5-O-(1-Carboxyvinyl)-3-phosphoshikimate + Phosphate in the cytosol. 3-phosphoshikimate 1-carboxyvinyltransferase, encoded by k141_23_17.
- 5-O-(1-Carboxyvinyl)-3-phosphoshikimate => Chorismate + Phosphate in the cytosol. Chorismate synthase, encoded by k141_23_14.
- O2 + Phenylpyruvate => Benzaldehyde + H+ + Oxalate in the cytosol. Phenylpyruvate oxidation chemical, no gene assigned.